Path2Models BMID000000140386: Synthesis and degradation of ketone bodies
Organism: Deinococcus deserti (strain VCD115 / DSM 17065 / LMG 22923)
3 reactions and 10 genes.
The model assigns no subsystems; reactions are grouped by the KEGG pathway of their KEGG reaction, so a group may be only a fragment of its pathway. Arrows are two-way because the pipeline did not curate directions.

reaction | equation | compartment | EC | gene rule | PMID
(R)-3-Hydroxybutanoate:NAD+ oxidoreductase | (R)-3-hydroxybutanoate + NAD(+) <-> H(+) + NADH(2-) + acetoacetate | intracellular | 1.1.1.30 | Deide_14910 or MetaCyc_GHOM_1700_MONOMER | -
succinyl-CoA:acetoacetate CoA-transferase | acetoacetate + succinyl-CoA(5-) <-> acetoacetyl-CoA(4-) + succinate(2-) | intracellular | 2.8.3.5 | Deide_14840 or Deide_14850 or Deide_17100 or Deide_1p01290 | -
Acetyl-CoA:acetyl-CoA C-acetyltransferase | CoA + acetoacetyl-CoA(4-) <-> 2 acetyl-CoA(4-) | intracellular | 2.3.1.16, 2.3.1.9 | Deide_01560 or Deide_03560 or Deide_09670 or Deide_16670 | -